Organism: Homo sapiens
Category: Metabolic

## Steps
1. NADH + Dihydroxyacetone phosphate + Hydrogen Ion => NAD + Glycerol 3-phosphate; enzyme: Glycerol-3-phosphate dehydrogenase [NAD(+)], cytoplasmic (GPD1)
2. Glycerol 3-phosphate + Erucoyl-CoA => Coenzyme A + LPA(22:1(13Z)/0:0); enzyme: Glycerol-3-phosphate acyltransferase 1, mitochondrial (GPAM)
3. Eicosanoyl-CoA + LPA(22:1(13Z)/0:0) => Coenzyme A + PA(22:1(13Z)/20:0); enzyme: 1-acyl-sn-glycerol-3-phosphate acyltransferase alpha (AGPAT1)
4. Water + PA(22:1(13Z)/20:0) => DG(22:1(13Z)/20:0/0:0) + Phosphate; enzyme: Phosphatidate phosphatase LPIN1 (LPIN1)
5. Docosahexaenoyl-CoA + DG(22:1(13Z)/20:0/0:0) => Coenzyme A + TG(22:1(13Z)/20:0/22:6(4Z,7Z,10Z,13Z,16Z,19Z)); enzyme: Diacylglycerol O-acyltransferase 1 (DGAT1)

## Linked pathways
Glycolysis via Dihydroxyacetone phosphate

## Proteins
Glycerol-3-phosphate acyltransferase 1, mitochondrial (GPAM, Q9HCL2); Glycerol-3-phosphate dehydrogenase [NAD(+)], cytoplasmic (GPD1, P21695); 1-acyl-sn-glycerol-3-phosphate acyltransferase alpha (AGPAT1, Q99943); Diacylglycerol O-acyltransferase 1 (DGAT1, O75907); Phosphatidate phosphatase LPIN1 (LPIN1, Q14693)

## Metabolites
Coenzyme A; DG(22:1(13Z)/20:0/0:0); Dihydroxyacetone phosphate; Docosahexaenoyl-CoA; Eicosanoyl-CoA; Erucoyl-CoA; Glycerol 3-phosphate; Hydrogen Ion; LPA(22:1(13Z)/0:0); NAD; NADH; PA(22:1(13Z)/20:0); Phosphate; TG(22:1(13Z)/20:0/22:6(4Z,7Z,10Z,13Z,16Z,19Z)); Water

## Description
A triglyceride (TG, triacylglycerol, TAG, or triacylglyceride) is an ester derived from glycerol and three fatty acids. Triglycerides are the main constituents of body fat in humans and other animals, as well as vegetable fat. They are also present in the blood to enable the bidirectional transference of adipose fat and blood glucose from the liver, and are a major component of human skin oils. (Wikipedia) De novo biosynthesis of triglycerides is also known as the phosphatidic acid pathway, and it is mainly associated with the liver and adipose tissue. All membrane-localized enzymes are coloured dark green in the image. First, dihydroxyacetone phosphate (or glycerone phosphate) from glycolysis is used by the cytosolic enzyme glycerol-3-phosphate dehydrogenase [NAD(+)] to synthesize sn-glycerol 3-phosphate. Second, the mitochondrial outer membrane enzyme glycerol-3-phosphate acyltransferase esterifies an acyl-group to the sn-1 position of sn-glycerol 3-phosphate to form 1-acyl-sn-glycerol 3-phosphate (lysophosphatidic acid or LPA). The next three steps are localized to the endoplasmic reticulum membrane. The enzyme 1-acyl-sn-glycerol-3-phosphate acyltransferase converts LPA into phosphatidic acid (1,2-diacyl-sn-glycerol 3-phosphate) by esterifying an acyl-group to the sn-2 position of the glycerol backbone. Next, magnesium-dependent phosphatidate phosphatase catalyzes the conversion of phosphatidic acid into diacylglycerol. Last, the enzyme diacylglycerol O-acyltransferase synthesizes triacylglycerol from diacylglycerol and a fatty acyl-CoA.

## References
PMID 18238778, PMID 21873652, PMID 16214399, PMID 8944226, PMID 24549054, PMID 7772607, PMID 14702039, PMID 17974005

Pathway: De Novo Triacylglycerol Biosynthesis TG(22:1(13Z)/20:0/22:6(4Z,7Z,10Z,13Z,16Z,19Z)) (SMP0023468, PW024343)